Alanine, aspartate and glutamate metabolism in an organism or community that the file does not name
Subsystem of BIN_10_SEED_model (joshamilton/Hamilton_acI_2017), a genome-scale metabolic model of an organism or community that the file does not name. It holds 10 reactions and 14 genes.
The model file names no subsystems; reactions are grouped by the subsystem or pathway that their identifiers have in BiGG, VMH, KEGG or MetaCyc, so a group may be only a fragment of its pathway.

reaction | equation | compartment | EC | gene rule | PMID
rxn00262_c0: L-Aspartic acid:oxygen oxidoreductase (deaminating) | L-Aspartate + H2O + O2 → Oxaloacetate + NH3 + H2O2 | cytosol_0 | 1.4.3.16 | BIN_10_CDS_1879 | -
rxn00260_c0: L-Aspartate:2-oxoglutarate aminotransferase | L-Aspartate + 2-Oxoglutarate ⇌ Oxaloacetate + L-Glutamate | cytosol_0 | 2.6.1.1 | BIN_10_CDS_1996 or BIN_10_CDS_1686 | -
rxn00187_c0: L-Glutamate:ammonia ligase (ADP-forming) | ATP + NH3 + L-Glutamate → H+ + Phosphate + L-Glutamine + ADP | cytosol_0 | 6.3.1.2 | BIN_10_CDS_1176 or BIN_10_CDS_2108 | -
rxn00555_c0: L-Glutamine:D-fructose-6-phosphate aminotransferase (hexose | D-fructose-6-phosphate + L-Glutamine ⇌ L-Glutamate + D-Glucosamine phosphate | cytosol_0 | 2.6.1.16 | BIN_10_CDS_675 or BIN_10_CDS_1787 | -
rxn00085_c0: L-Glutamate:NADP+ oxidoreductase (transaminating) | NADP + 2 L-Glutamate ⇌ H+ + 2-Oxoglutarate + L-Glutamine + NADPH | cytosol_0 | 1.4.1.13 | BIN_10_CDS_1900 and (BIN_10_CDS_2074 or BIN_10_CDS_1899) | -
rxn00184_c0: L-Glutamate:NADP+ oxidoreductase (deaminating) | NADP + H2O + L-Glutamate ⇌ H+ + NH3 + 2-Oxoglutarate + NADPH | cytosol_0 | 1.4.1.4 | BIN_10_CDS_2035 | -
rxn00182_c0: L-Glutamate:NAD+ oxidoreductase (deaminating) | H2O + NAD + L-Glutamate ⇌ H+ + NH3 + NADH + 2-Oxoglutarate | cytosol_0 | 1.4.1.4 | BIN_10_CDS_2035 | -
rxn01434_c0: L-Citrulline:L-aspartate ligase (AMP-forming) | ATP + L-Aspartate + Citrulline ⇌ AMP + L-Argininosuccinate + PPi | cytosol_0 | 6.3.4.5 | BIN_10_CDS_2002 | -
rxn00802_c0: N-(L-Argininosuccinate) arginie-lyase | L-Argininosuccinate ⇌ Fumarate + L-Arginine | cytosol_0 | 4.3.2.1 | BIN_10_CDS_1272 | -
rxn00278_c0: L-Alanine:NAD+ oxidoreductase (deaminating) | H2O + NAD + L-Alanine ⇌ H+ + Pyruvate + NH3 + NADH | cytosol_0 | 1.4.1.1 | BIN_10_CDS_1151 | -